Lactobacillus acidophilus strain KLDS 1.0901 (Tjmoutinho/Lactobacillus): Propanoate metabolism
Organism: Lactobacillus acidophilus
6 reactions and 10 genes.
The model file names no subsystems; reactions are grouped by the subsystem or pathway that their identifiers have in BiGG, VMH, KEGG or MetaCyc, so a group may be only a fragment of its pathway.

reaction | equation | compartment | EC | gene rule | PMID
rxn00678_c: (S)-2-Methyl-3-oxopropanoyl-CoA:pyruvate carboxyltransferase | Pyruvate + D-methylmalonyl-CoA ⇌ Oxaloacetate + Propionyl-CoA | cytosol | 2.1.3.1 | 1579__SBML_DOT1SBML_DOT__peg_._636 | -
rxn00258_c: Malonyl-CoA:pyruvate carboxytransferase | Pyruvate + Malonyl-CoA ⇌ Acetyl-CoA + Oxaloacetate | cytosol | 2.1.3.1 | 1579__SBML_DOT1SBML_DOT__peg_._636 | -
rxn00670_c: propanoyl-CoA:phosphate propanoyltransferase | Phosphate + Propionyl-CoA ⇌ CoA + Propionyl phosphate | cytosol | 2.3.1.-, 2.3.1.222, 2.3.1.8 | 1579__SBML_DOT1SBML_DOT__peg_._1283 | -
rxn00985_c: ATP:propanoate phosphotransferase | ATP + Propionate ⇌ ADP + Propionyl phosphate | cytosol | 2.7.2.1, 2.7.2.15 | 1579__SBML_DOT1SBML_DOT__peg_._1251 or 1579__SBML_DOT1SBML_DOT__peg_._1513 or 1579__SBML_DOT1SBML_DOT__peg_._155 or 1579__SBML_DOT1SBML_DOT__peg_._526 | -
rxn00532_c: 3-oxopropanoate:NADP+ oxidoreductase (CoA-malonylating) | NADP + CoA + 3-Oxopropanoate ⇌ NADPH + H+ + Malonyl-CoA | cytosol | 1.2.1.-, 1.2.1.18, 1.2.1.75 | 1579__SBML_DOT1SBML_DOT__peg_._1135 | -
rxn00741_c: 2-Hydroxybutyrate:NAD+ oxidoreductase | NAD + 2-Hydroxybutyrate ⇌ NADH + H+ + 2-Oxobutyrate | cytosol | 1.1.1.27 | 1579__SBML_DOT1SBML_DOT__peg_._1084 or 1579__SBML_DOT1SBML_DOT__peg_._1721 or 1579__SBML_DOT1SBML_DOT__peg_._503 | -

Genes: 1579__SBML_DOT1SBML_DOT__peg_._636, 1579__SBML_DOT1SBML_DOT__peg_._1135, 1579__SBML_DOT1SBML_DOT__peg_._1283, 1579__SBML_DOT1SBML_DOT__peg_._1251, 1579__SBML_DOT1SBML_DOT__peg_._1513, 1579__SBML_DOT1SBML_DOT__peg_._155, 1579__SBML_DOT1SBML_DOT__peg_._526, 1579__SBML_DOT1SBML_DOT__peg_._1084, 1579__SBML_DOT1SBML_DOT__peg_._1721, 1579__SBML_DOT1SBML_DOT__peg_._503